Pathway: Amino sugar and nucleotide sugar metabolism - Lacticaseibacillus paracasei subsp. paracasei 8700:2
KEGG pathway lpi00520
Organism: Lacticaseibacillus paracasei subsp. paracasei 8700:2 (Prokaryotes > Bacteria > Bacilli > Lacticaseibacillus)
Derived from the reference map by orthology, which does not show that the pathway is active here.
Class: Metabolism > Glycan biosynthesis and metabolism

## UDP-MurNAc biosynthesis, Fru-6P => UDP-MurNAc (module M00995, complete in this genome)
Step 1: D-Fructose 6-phosphate => D-Glucosamine 6-phosphate. L-Glutamine + D-Fructose 6-phosphate <=> L-Glutamate + D-Glucosamine 6-phosphate (R00768, EC 2.6.1.16). Catalysed by glutamine---fructose-6-phosphate transaminase (isomerizing): LBPG_00797.
Step 2: D-Glucosamine 6-phosphate <=> alpha-D-Glucosamine 1-phosphate. alpha-D-Glucosamine 1-phosphate <=> D-Glucosamine 6-phosphate (R02060, EC 5.4.2.10). Catalysed by phosphoglucosamine mutase: LBPG_00798.
Step 3: alpha-D-Glucosamine 1-phosphate => N-Acetyl-alpha-D-glucosamine 1-phosphate. Acetyl-CoA + alpha-D-Glucosamine 1-phosphate <=> CoA + N-Acetyl-alpha-D-glucosamine 1-phosphate (R05332, EC 2.3.1.157). Catalysed by bifunctional UDP-N-acetylglucosamine pyrophosphorylase / glucosamine-1-phosphate N-acetyltransferase: LBPG_01147.
Step 4: N-Acetyl-alpha-D-glucosamine 1-phosphate => UDP-N-acetyl-alpha-D-glucosamine. UTP + N-Acetyl-alpha-D-glucosamine 1-phosphate <=> Diphosphate + UDP-N-acetyl-alpha-D-glucosamine (R00416, EC 2.7.7.23). Catalysed by bifunctional UDP-N-acetylglucosamine pyrophosphorylase / glucosamine-1-phosphate N-acetyltransferase: LBPG_01147.
Step 5: UDP-N-acetyl-alpha-D-glucosamine => UDP-N-acetyl-3-(1-carboxyvinyl)-D-glucosamine. Phosphoenolpyruvate + UDP-N-acetyl-alpha-D-glucosamine <=> UDP-N-acetyl-3-(1-carboxyvinyl)-D-glucosamine + Orthophosphate (R00660, EC 2.5.1.7). Catalysed by UDP-N-acetylglucosamine 1-carboxyvinyltransferase: LBPG_01132.
Step 6: UDP-N-acetyl-3-(1-carboxyvinyl)-D-glucosamine => UDP-N-acetylmuramate. UDP-N-acetylmuramate + NAD+ <=> UDP-N-acetyl-3-(1-carboxyvinyl)-D-glucosamine + NADH + H+ (R03191, EC 1.3.1.98). Catalysed by UDP-N-acetylmuramate dehydrogenase: LBPG_00181. Alternatively: UDP-N-acetylmuramate + NADP+ <=> UDP-N-acetyl-3-(1-carboxyvinyl)-D-glucosamine + NADPH + H+ (R03192, EC 1.3.1.98). Catalysed by UDP-N-acetylmuramate dehydrogenase: LBPG_00181.

## UDP-Glc biosynthesis, Glc => UDP-Glc (module M00549, complete in this genome)
Step 1: alpha-D-Glucose => alpha-D-Glucose 6-phosphate. ATP + alpha-D-Glucose <=> ADP + alpha-D-Glucose 6-phosphate (R01786, EC 2.7.1.2). Catalysed by glucokinase: LBPG_00934.
Step 2: alpha-D-Glucose 6-phosphate <=> D-Glucose 1-phosphate. D-Glucose 1-phosphate <=> alpha-D-Glucose 6-phosphate (R00959, EC 5.4.2.2). Catalysed by phosphoglucomutase: LBPG_00120.
Step 3: D-Glucose 1-phosphate <=> UDP-glucose. UTP + D-Glucose 1-phosphate <=> Diphosphate + UDP-glucose (R00289, EC 2.7.7.9). Catalysed by UTP--glucose-1-phosphate uridylyltransferase: LBPG_00717.

## UDP-Gal biosynthesis, Gal => UDP-Gal (module M00554, complete in this genome)
Step 1: alpha-D-Galactose => alpha-D-Galactose 1-phosphate. ATP + alpha-D-Galactose <=> ADP + alpha-D-Galactose 1-phosphate (R01092, EC 2.7.1.6). Catalysed by galactokinase: LBPG_02730.
Step 2: alpha-D-Galactose 1-phosphate <=> UDP-alpha-D-galactose. UDP-glucose + alpha-D-Galactose 1-phosphate <=> D-Glucose 1-phosphate + UDP-alpha-D-galactose (R00955, EC 2.7.7.12). Catalysed by UDPglucose--hexose-1-phosphate uridylyltransferase: LBPG_02732.

## Further reactions
  D-Fructose 6-phosphate <=> D-Mannose 6-phosphate. D-Mannose 6-phosphate <=> D-Fructose 6-phosphate (R00772, EC 5.3.1.8). Catalysed by mannose-6-phosphate isomerase: LBPG_02455.
  UDP-glucose <=> UDP-alpha-D-galactose (R00291, EC 5.1.3.2). Catalysed by UDP-glucose 4-epimerase: LBPG_02731, LBPG_01935.
  D-Glucosamine 6-phosphate => D-Fructose 6-phosphate. D-Glucosamine 6-phosphate + H2O <=> D-Fructose 6-phosphate + Ammonia (R00765, EC 3.5.99.6). Catalysed by glucosamine-6-phosphate deaminase: LBPG_01514.
  UDP-N-acetyl-alpha-D-glucosamine <=> UDP-N-acetyl-D-mannosamine (R00420, EC 5.1.3.14). Catalysed by UDP-N-acetylglucosamine 2-epimerase (non-hydrolysing): LBPG_01930.
  N-Acetyl-D-glucosamine 6-phosphate => D-Glucosamine 6-phosphate. N-Acetyl-D-glucosamine 6-phosphate + H2O <=> D-Glucosamine 6-phosphate + Acetate (R02059, EC 3.5.1.25). Catalysed by N-acetylglucosamine-6-phosphate deacetylase: LBPG_01080, LBPG_02458.
  N-Acetyl-D-glucosamine => N-Acetyl-D-glucosamine 6-phosphate. Protein N(pi)-phospho-L-histidine + N-Acetyl-D-glucosamine <=> Protein histidine + N-Acetyl-D-glucosamine 6-phosphate (R05199, EC 2.7.1.193). Catalysed by sugar PTS system EIIA component: LBPG_01284.
  Chitobiose => N-Acetyl-D-glucosamine. Chitobiose + H2O <=> 2 N-Acetyl-D-glucosamine (R00022, EC 3.2.1.52). Catalysed by beta-N-acetylhexosaminidase: LBPG_04264; hexosaminidase: LBPG_02454.
  N-Acetylmuramic acid 6-phosphate <=> N-Acetyl-D-glucosamine 6-phosphate. (R)-Lactate + N-Acetyl-D-glucosamine 6-phosphate <=> N-Acetylmuramic acid 6-phosphate + H2O (R08555, EC 4.2.1.126). Catalysed by N-acetylmuramic acid 6-phosphate etherase: LBPG_01661, LBPG_01376.
  N-Acetylmuramate => N-Acetylmuramic acid 6-phosphate. N-Acetylmuramate + Protein N(pi)-phospho-L-histidine <=> N-Acetylmuramic acid 6-phosphate + Protein histidine (R08559, EC 2.7.1.192). Catalysed by sugar PTS system EIIA component: LBPG_01284.
  alpha-D-Glucose 6-phosphate <=> beta-D-Fructose 6-phosphate (R02740, EC 5.3.1.9). Catalysed by glucose-6-phosphate isomerase: LBPG_00691.
  alpha-D-Glucose 6-phosphate <=> D-Fructose 6-phosphate (R13199, EC 5.3.1.9). Catalysed by glucose-6-phosphate isomerase: LBPG_00691.
  D-Glucose 1-phosphate <=> ADP-glucose. ATP + D-Glucose 1-phosphate <=> Diphosphate + ADP-glucose (R00948, EC 2.7.7.27). Catalysed by glucose-1-phosphate adenylyltransferase: LBPG_01954, LBPG_01955.
  D-Mannose => D-Mannose 6-phosphate. Protein N(pi)-phospho-L-histidine + D-Mannose <=> Protein histidine + D-Mannose 6-phosphate (R02630, EC 2.7.1.191). Catalysed by mannose PTS system EIIA component: LBPG_02463, LBPG_01357; mannose PTS system EIIAB component: LBPG_01437, LBPG_01378; mannose PTS system EIIC component: LBPG_02556, LBPG_02590, LBPG_02461, LBPG_01380, LBPG_01436; mannose PTS system EIID component: LBPG_02462, LBPG_02591, LBPG_01379, LBPG_01435.
  D-Glucose => alpha-D-Glucose 6-phosphate. Protein N(pi)-phospho-L-histidine + D-Glucose <=> Protein histidine + alpha-D-Glucose 6-phosphate (R02738, EC 2.7.1.199). Catalysed by sugar PTS system EIIA component: LBPG_01284.

## Modules complete in this genome
  UDP-Glc biosynthesis, Glc => UDP-Glc (M00549)
  UDP-Gal biosynthesis, Gal => UDP-Gal (M00554)
  UDP-GlcNAc biosynthesis, prokaryotes, Fru-6P => UDP-GlcNAc (M00909)
  UDP-MurNAc biosynthesis, Fru-6P => UDP-MurNAc (M00995)
